A KEGG organism pathway
Organism: Mycobacterium avium subsp. avium (Prokaryotes > Bacteria > Actinomycetota > Mycobacterium)
The steps and any description are KEGG's general ones. This genome's genes are matched to them by orthology.
Only part of this genome's gene assignments is listed here.

Reactions:
* D-Glucose 1-phosphate => dTDP-glucose. dTTP + D-Glucose 1-phosphate <=> Diphosphate + dTDP-glucose (R02328, EC 2.7.7.24). Catalysed by glucose-1-phosphate thymidylyltransferase: rmlA (MAA44156_04260).
* dTDP-glucose => dTDP-4-oxo-6-deoxy-D-glucose. dTDP-glucose <=> dTDP-4-oxo-6-deoxy-D-glucose + H2O (R06513, EC 4.2.1.46). Catalysed by dTDP-glucose 4,6-dehydratase: strE (MAA44156_03526), rmlB (MAA44156_03848).

Name of this pathway: Acarbose and validamycin biosynthesis - Mycobacterium avium subsp. avium
KEGG pathway mavm00525
Class: Metabolism > Biosynthesis of other secondary metabolites
